AGORA2 Acinetobacter baumannii ABNIH4: Ubiquinone and other terpenoid-quinone biosynthesis
Organism: Acinetobacter baumannii ABNIH4
20 reactions and 8 genes.

- 2-Demethylmenaquinone 8 + S-Adenosyl-L-methionine ⇌ S-Adenosyl-L-homocysteine + H+ + Menaquinone 8 in the cytosol. S-adenosylmethione:2-demthylmenaquinone methyltransferase (menaquinone 8), encoded by 992405.3.1198.peg.
- S-Adenosyl-L-methionine + 2-Octaprenyl-3-methyl-5-hydroxy-6-methoxy-1,4-benzoquinone ⇌ S-Adenosyl-L-homocysteine + Ubiquinone-8 in the cytosol. 3-demethylubiquinone-9 3-o-methyltransferase (EC 2.1.1.64), encoded by 992405.3.1591_11.peg or 992405.3.1591_11.peg.
- chorismate → 4-hydroxybenzoate + Pyruvate in the cytosol. Chorismate pyruvate lyase (EC 4.1.3.40), encoded by 992405.3.369_1.peg.
- 4-hydroxybenzoate + all-trans-Octaprenyl diphosphate → 3-Octaprenyl-4-hydroxybenzoate + Diphosphate in the cytosol. Hydroxybenzoate octaprenyltransferase (EC 2.5.1.39), encoded by 992405.3.370_4.peg.
- 3-Octaprenyl-4-hydroxybenzoate + H+ → 2-Octaprenylphenol + CO2 in the cytosol. Octaprenyl-hydroxybenzoate decarboxylase (EC 4.1.1.-), encoded by 992405.3.1201_7.peg.
- 2-Octaprenylphenol + H+ + NADPH + O2 → 2-Octaprenyl-6-hydroxyphenol + H2O + NADP+ in the cytosol. R04987 (EC 1.14.13.-), encoded by 992405.3.3629.peg.
- 2-Octaprenyl-6-hydroxyphenol + S-Adenosyl-L-methionine → 2-Octaprenyl-6-methoxyphenol + S-Adenosyl-L-homocysteine + H+ in the cytosol. 2-octaprenyl-6-hydroxyphenol methylase (EC 2.1.1.222, 2.1.1.64), encoded by 992405.3.1591_11.peg or 992405.3.1591_11.peg.
- 2-Octaprenyl-6-methoxyphenol + O2 → 2-Octaprenyl-6-methoxy-1,4-benzoquinone + H2O in the cytosol. 2-octaprenyl-6-methoxyphenol hydroxylase (EC 1.14.13.-), encoded by 992405.3.3630.peg.
- 2-Octaprenyl-6-methoxyphenol + 2 ATP + 3 H2O + NAD+ → 2-Octaprenyl-6-methoxy-1,4-benzoquinol + 2 ADP + 3 H+ + NADH + 2 phosphate in the cytosol. 2-octaprenyl-6-methoxyphenol hydroxylase (anaerobic) (EC 1.14.13.-), no gene assigned.
- 2-Octaprenyl-6-methoxy-1,4-benzoquinol + S-Adenosyl-L-methionine → 2-Octaprenyl-3-methyl-6-methoxy- 1,4-benzoquinol + S-Adenosyl-L-homocysteine + H+ in the cytosol. 2-Octaprenyl-6-methoxy-benzoquinol methylase (EC 2.1.1.201), no gene assigned.
- 2-Octaprenyl-3-methyl-6-methoxy- 1,4-benzoquinol + 2 ATP + 3 H2O + NAD+ → 2-Octaprenyl-3-methyl-5-hydroxy-6-methoxy-1,4-benzoquinol + 2 ADP + 3 H+ + NADH + 2 phosphate in the cytosol. 2-Octaprenyl-3-methyl-6-methoxy-1,4-benzoquinol hydroxylase (anaerobic) (EC 1.14.13.-), no gene assigned.
- 2-Octaprenyl-3-methyl-5-hydroxy-6-methoxy-1,4-benzoquinol + S-Adenosyl-L-methionine → S-Adenosyl-L-homocysteine + H+ + Ubiquinol-8 in the cytosol. 3-Dimethylubiquinonol 3-methyltransferase (EC 2.1.1.64), no gene assigned.
- 2-Octaprenylphenol + 2 ATP + 3 H2O + NAD+ → 2-Octaprenyl-6-hydroxyphenol + 2 ADP + 3 H+ + NADH + 2 phosphate in the cytosol. 2-Octaprenylphenol hydroxylase (anaerobic), no gene assigned.
- 2-Oxoglutarate + H+ + Isochorismate ⇌ 2-Succinyl-6-hydroxy-2,4-cyclohexadiene-1-carboxylate + CO2 + Pyruvate in the cytosol. 2 succinyl 6 hydroxy 2 4 cyclohexadiene 1 carboxylate synthase (EC 4.2.99.20, 2.2.1.9), no gene assigned.
- 2-Succinyl-6-hydroxy-2,4-cyclohexadiene-1-carboxylate → H2O + o-Succinylbenzoate in the cytosol. O-succinylbenzoate-CoA synthase (EC 4.2.1.-), no gene assigned.
- ATP + CoA + o-Succinylbenzoate → AMP + Diphosphate + O-Succinylbenzoyl-CoA in the cytosol. o-succinylbenzoate-CoA ligase (EC 6.2.1.26), no gene assigned.
- O-Succinylbenzoyl-CoA → CoA + 1,4-Dihydroxy-2-naphthoate in the cytosol. naphthoate synthase (EC 4.1.3.36), no gene assigned.
- 1,4-Dihydroxy-2-naphthoate + H+ + all-trans-Octaprenyl diphosphate → 2-Demethylmenaquinol 8 + CO2 + Diphosphate in the cytosol. 1,4-dihydroxy-2-naphthoate octaprenyltransferase (EC 2.5.1.74), no gene assigned.
- 2-Demethylmenaquinol 8 + S-Adenosyl-L-methionine → S-Adenosyl-L-homocysteine + H+ + Menaquinol 8 in the cytosol. S-adenosylmethione:2-demthylmenaquinole methyltransferase (menaquinone 8) (EC 2.1.1.163), no gene assigned.
- chorismate ⇌ Isochorismate in the cytosol. isochorismate synthase (EC 5.4.99.6), encoded by ABNIH4_RS39050.

Genes: 992405.3.3630.peg, 992405.3.1198.peg, 992405.3.369_1.peg, 992405.3.1591_11.peg, 992405.3.370_4.peg, ABNIH4_RS39050, 992405.3.3629.peg, 992405.3.1201_7.peg